One subsystem of SRR22360830_bin.16 (ParkinsonLab/Chicken_microbiome), a genome-scale metabolic model of an organism or community that the file does not name: 5 reactions and 5 genes.

1. 1-Deoxy-D-xylulose-5-phosphate pyruvate-lyase (carboxylating), EC 2.2.1.7, 4.1.3.37
   H+ + Pyruvate + Glyceraldehyde3-phosphate -> CO2 + 1-deoxy-D-xylulose5-phosphate  (cytosol)
   Genes: k141_71767_5679_3847
   KEGG R05636; MetaNetX MNXR97831

2. thiazole synthase, EC 2.8.1.10
   1-deoxy-D-xylulose5-phosphate + C-terminal Gly-NH-CH(2)-C(O)SH residue + Iminoglycine -> 2 H2O + (2R,5Z)-4-methyl-5-[2-(phosphonatooxy)ethylidene]-2,5-dihydro-1,3-thiazole-2-carboxylate + C-terminal Gly-Gly residue  (cytosol)
   Genes: k141_31614_693_1

3. 2-iminoacetate synthase, EC 4.1.99.19
   L-Tyrosine + NADPH + S-Adenosyl-L-methionine -> H+ + NADP + L-Methionine + Iminoglycine + p-Cresol + 5'-Deoxyadenosine  (cytosol)
   Genes: k141_80045_6155_5118

4. RXN-9787, EC 2.8.1.7
   L-Cysteine + a [ThiI sulfur-carrier protein]-L-cysteine -> L-Alanine + a ThiI persulfide  (cytosol)
   Genes: k141_61004_2365_1172 or k141_92629_723_1838

5. RXN-9788, EC 2.8.1.7
   a ThiI persulfide + Adenylated-ThiS-Proteins + 2 Reducedferredoxin -> AMP + a [ThiI sulfur-carrier protein]-L-cysteine + C-terminal Gly-NH-CH(2)-C(O)SH residue + 2 Oxidizedferredoxin  (cytosol)
   Genes: k141_61004_2365_1172 or k141_92629_723_1838

Genes: k141_71767_5679_3847, k141_61004_2365_1172, k141_92629_723_1838, k141_31614_693_1, k141_80045_6155_5118

Subsystem: thiazole component of thiamine diphosphate biosynthesis I